SRR9220356.asm1 (Gibbons-Lab/2021_microbiome_course_data): Alternate Carbon Metabolism (part 2 of 2)
Organism: an organism or community that the file does not name
207 reactions and 240 genes.
The model file names no subsystems; reactions are grouped by the subsystem or pathway that their identifiers have in BiGG, VMH, KEGG or MetaCyc, so a group may be only a fragment of its pathway.

105. L-ribulose-phosphate 4-epimerase (RBP4E), EC 5.1.3.4
   L-Ribulose 5-phosphate <=> D-Xylulose 5-phosphate  (cytosol)
   Genes: k141_111_143 or k141_39_141 or k141_48_46 or k141_89_56

106. L-ascorbate 6-phosphate lactonase (ASCBPL), EC 3.1.1.-
   L-ascorbate-6-phosphate + H2O => 3-keto-L-gulonate-6-phosphate + H+  (cytosol)
   Genes: k141_89_62

107. 3-keto-L-gulonate 6-phosphate decarboxylase (KG6PDC), EC 4.1.1.85
   3-keto-L-gulonate-6-phosphate + H+ => CO2 + L-Xylulose 5-phosphate  (cytosol)
   Genes: k141_48_44 or k141_89_58

108. L-xylulose 5-phosphate 3-epimerase (X5PL3E), EC 5.-.-.-, 5.1.3.22
   L-Xylulose 5-phosphate => L-Ribulose 5-phosphate  (cytosol)
   Genes: k141_48_45 or k141_89_57

109. 6-phospho-beta-glucosidase (BGLA1)
   6-Phospho-beta-D-glucosyl-(1,4)-D-glucose + H2O => D-Glucose 6-phosphate + D-Glucose  (cytosol)
   Genes: k141_48_187 or k141_64_67 or k141_95_236

110. 3,5-cyclic-nucleotide phosphodiesterase (CDGUNPD)
   Cyclic diguanosine monophosphate + H2O => 5-Phosphoguanylyl(3->5)guanosine + H+  (cytosol)
   Genes: k141_115_169 or k141_14_13 or k141_14_9 or k141_68_13 or k141_68_147 or k141_82_4 or k141_87_112 or k141_95_327 or k141_98_935

111. Cinnamate dioxygenase (CINNDO), EC 1.14.12.19
   Trans-Cinnamate + H+ + Nicotinamide adenine dinucleotide - reduced + O2 => Cis-3-(3-carboxyethenyl)-3,5-cyclohexadiene-1,2-diol + Nicotinamide adenine dinucleotide  (cytosol)

112. 2,3-dihydroxycinnamate dehydrogenase (DHCIND), EC 1.3.1.87
   Cis-3-(3-carboxyethenyl)-3,5-cyclohexadiene-1,2-diol + Nicotinamide adenine dinucleotide => 2,3-dihydroxicinnamic acid + H+ + Nicotinamide adenine dinucleotide - reduced  (cytosol)
   Genes: k141_51_129

113. Cytidine hydrolase (CYTDH), EC 3.2.2.3, 3.2.2.8
   Cytidine + H2O => Cytosine + D-Ribose  (cytosol)
   Genes: k141_111_110 or k141_68_71 or k141_98_124

114. 2,3-diaminopropionate amonnia lyase (DAPAL), EC 4.3.1.15
   2,3-diaminopropionate + H2O + H+ => 2 Ammonium + Pyruvate  (cytosol)
   Genes: k141_64_97

115. Diacetylchitobiose-6-phosphate hydrolase (DC6PH)
   Diacetylchitobiose-6-phosphate + H2O => N-Acetyl-D-glucosamine 6-phosphate + N-Acetyl-D-glucosamine  (cytosol)
   Genes: k141_95_236

116. 2,5-diketo-D-gluconate reductase (DKGLCNR1)
   2,5-diketo-D-gluconate + H+ + Nicotinamide adenine dinucleotide phosphate - reduced => 2-Dehydro-L-gulonate + Nicotinamide adenine dinucleotide phosphate  (cytosol)
   Genes: k141_100_10 or k141_115_295

117. 2-Dehydro-L-gulonate reductase to gluconate (NADH) (2DGULRGx)
   2-Dehydro-L-gulonate + H+ + Nicotinamide adenine dinucleotide - reduced => D-Gluconate + Nicotinamide adenine dinucleotide  (cytosol)
   Genes: k141_48_15

118. 2-Dehydro-L-gulonate reductase to gluconate (NADPH) (2DGULRGy)
   2-Dehydro-L-gulonate + H+ + Nicotinamide adenine dinucleotide phosphate - reduced => D-Gluconate + Nicotinamide adenine dinucleotide phosphate  (cytosol)
   Genes: k141_48_15

119. 2-dehydro-L-gulonate reductase (NADH) (2DGULRx)
   2-Dehydro-L-gulonate + H+ + Nicotinamide adenine dinucleotide - reduced => L-Idonate + Nicotinamide adenine dinucleotide  (cytosol)
   Genes: k141_48_15

120. 2-dehydro-L-gulonate reductase (NADPH) (2DGULRy)
   2-Dehydro-L-gulonate + H+ + Nicotinamide adenine dinucleotide phosphate - reduced => L-Idonate + Nicotinamide adenine dinucleotide phosphate  (cytosol)
   Genes: k141_48_15

121. 2,5-diketo-D-gluconate reductase (NADH) (DKGLCNR2x)
   2,5-diketo-D-gluconate + H+ + Nicotinamide adenine dinucleotide - reduced => 5-Dehydro-D-gluconate + Nicotinamide adenine dinucleotide  (cytosol)
   Genes: k141_48_15

122. 2,5-diketo-D-gluconate reductase (NADPH) (DKGLCNR2y), EC 1.1.1.215
   2,5-diketo-D-gluconate + H+ + Nicotinamide adenine dinucleotide phosphate - reduced => 5-Dehydro-D-gluconate + Nicotinamide adenine dinucleotide phosphate  (cytosol)
   Genes: k141_48_15

123. Deoxyribokinase (DRBK), EC 2.7.1.15
   ATP + Deoxyribose => 2-Deoxy-D-ribose 5-phosphate + ADP + H+  (cytosol)
   Genes: k141_48_218 or k141_59_97 or k141_62_43

124. Deoxyribose-phosphate aldolase (DRPA), EC 4.1.2.4
   2-Deoxy-D-ribose 5-phosphate => Acetaldehyde + Glyceraldehyde 3-phosphate  (cytosol)
   Genes: k141_111_61

125. Phosphopentomutase 2 (deoxyribose) (PPM2), EC 5.4.2.7
   2-Deoxy-D-ribose 1-phosphate <=> 2-Deoxy-D-ribose 5-phosphate  (cytosol)
   Genes: k141_111_63

126. D(-)-tartrate dehydratase (DTARTD), EC 4.2.1.81
   D-tartrate => H2O + Oxaloacetate  (cytosol)
   Genes: k141_51_6 or k141_64_215 or k141_95_73

127. D-fructose 1-phosphate phosphatase (F1PP)
   D-Fructose 1-phosphate + H2O => D-Fructose + Phosphate  (cytosol)
   Genes: k141_48_164 or k141_55_63 or k141_64_283 or k141_98_284

128. L-fucose isomerase (FCI), EC 5.3.1.3
   L-Fucose <=> L-fuculose  (cytosol)
   Genes: k141_64_174

129. L-fuculokinase (FCLK), EC 2.7.1.51
   ATP + L-fuculose => ADP + L-Fuculose 1-phosphate + H+  (cytosol)
   Genes: k141_64_173

130. Beta-fructofuranosidase (FFSD), EC 3.2.1.26
   H2O + Sucrose 6-phosphate => D-Fructose + D-Glucose 6-phosphate  (cytosol)
   Genes: k141_64_201

131. Fructose-1-phosphate kinase (FRUK), EC 2.7.1.56
   ATP + D-Fructose 1-phosphate => ADP + D-Fructose 1,6-bisphosphate + H+  (cytosol)
   Genes: k141_68_65

132. Fructoselysine Kinase (FRULYSK)
   ATP + Fructoselysine => ADP + Fructoselysine Phosphate + H+  (cytosol)
   Genes: k141_64_204

133. Glycerol-2-phosphate phosphatase (G2PP), EC 3.1.3.19
   Glycerol 2-phosphate + H2O => Glycerol + Phosphate  (cytosol)
   Genes: k141_87_146

134. Glycerol 2-phosphate phosphatase (periplasmic) (G2PPpp), EC 3.1.3.19
   Glycerol 2-phosphate + H2O => Glycerol + Phosphate  (periplasm)
   Genes: k141_115_119 or k141_51_81

135. Galactarate dehydratase (GALCTD), EC 4.2.1.42
   D-Galactarate => 5-Dehydro-4-deoxy-D-glucarate + H2O  (cytosol)
   Genes: k141_100_131 or k141_95_41

136. 5-dehydro-4-deoxyglucarate aldolase (GLCRAL), EC 4.1.2.20
   5-Dehydro-4-deoxy-D-glucarate => 2-Hydroxy-3-oxopropanoate + Pyruvate  (cytosol)
   Genes: k141_100_129

137. Hydroxypyruvate isomerase (HPYRI), EC 5.3.1.22
   Hydroxypyruvate <=> 2-Hydroxy-3-oxopropanoate  (cytosol)
   Genes: k141_64_237 or k141_98_7

138. Tartronate semialdehyde reductase (TRSARr), EC 1.1.1.60
   2-Hydroxy-3-oxopropanoate + H+ + Nicotinamide adenine dinucleotide - reduced <=> (R)-Glycerate + Nicotinamide adenine dinucleotide  (cytosol)
   Genes: k141_100_128 or k141_98_8

139. L-galactonate oxidoreductase (GALCTLO), EC 1.1.1.
   L-Galactonate + Nicotinamide adenine dinucleotide => H+ + Nicotinamide adenine dinucleotide - reduced + D-Tagaturonate  (cytosol)
   Genes: k141_111_39

140. Glucuronate isomerase (D-galacturonate) (GUI2), EC 5.3.1.12
   D-Galacturonate <=> D-Tagaturonate  (cytosol)
   Genes: k141_100_103

141. Tagaturonate reductase (TAGURr), EC 1.1.1.58
   D-Altronate + Nicotinamide adenine dinucleotide <=> H+ + Nicotinamide adenine dinucleotide - reduced + D-Tagaturonate  (cytosol)
   Genes: k141_95_19

142. Galactonate dehydratase (GALCTND), EC 4.2.1.140, 4.2.1.6
   D-Galactonate => 2-Dehydro-3-deoxy-D-galactonate + H2O  (cytosol)
   Genes: k141_48_159

143. 2-dehydro-3-deoxygalactonokinase (DDGALK), EC 2.7.1.178, 2.7.1.58
   2-Dehydro-3-deoxy-D-galactonate + ATP => 2-Dehydro-3-deoxy-D-galactonate 6-phosphate + ADP + H+  (cytosol)
   Genes: k141_48_161

144. Aldose-1-epimerase (GALM2pp), EC 5.1.3.3
   Beta D-Galactose => D-Galactose  (periplasm)
   Genes: k141_98_219

145. A-galactosidase (melibiose) (GALS3), EC 3.2.1.22
   H2O + Melibiose => D-Galactose + D-Glucose  (cytosol)
   Genes: k141_115_100 or k141_51_8

146. Galactokinase (GALKr), EC 2.7.1.6
   ATP + D-Galactose <=> ADP + Alpha-D-Galactose 1-phosphate + H+  (cytosol)
   Genes: k141_68_180 or k141_98_220

147. Gamma-glutamyl-gamma aminobutyric acid dehydrogenase (GGGABADr), EC 1.2.1.-
   Gamma-glutamyl-gamma-butyraldehyde + H2O + Nicotinamide adenine dinucleotide phosphate <=> Gamma-glutamyl-gamma aminobutyric acid + 2 H+ + Nicotinamide adenine dinucleotide phosphate - reduced  (cytosol)
   Genes: k141_95_23

148. Glucarate dehydratase (GLCRD), EC 4.2.1.40
   D-Glucarate => 5-Dehydro-4-deoxy-D-glucarate + H2O  (cytosol)
   Genes: k141_64_188 or k141_64_189

149. Galactitol-1-phosphate dehydrogenase (GLTPD), EC 1.1.1.251
   Galactitol 1-phosphate + Nicotinamide adenine dinucleotide <=> H+ + Nicotinamide adenine dinucleotide - reduced + D-Tagatose 6-phosphate  (cytosol)
   Genes: k141_48_78 or k141_51_101 or k141_68_141 or k141_95_40

150. Phosphofructokinase (PFK_2), EC 2.7.1.11, 2.7.1.144, 2.7.1.56
   ATP + D-Tagatose 6-phosphate => ADP + H+ + D-Tagatose 1,6-biphosphate  (cytosol)
   Genes: k141_59_55 or k141_68_137 or k141_95_226

151. 3-phosphohydroxypyruvate phosphatase (HPYRP)
   3-Phosphohydroxypyruvate + H2O => Hydroxypyruvate + Phosphate  (cytosol)
   Genes: k141_95_309

152. Hydroxypyruvate reductase (NADH) (HPYRRx), EC 1.1.1.26, 1.1.1.29, 1.1.1.81
   H+ + Hydroxypyruvate + Nicotinamide adenine dinucleotide - reduced => (R)-Glycerate + Nicotinamide adenine dinucleotide  (cytosol)
   Genes: k141_48_15 or k141_64_138 or k141_64_57 or k141_98_532 or k141_98_998

153. Hydroxypyruvate reductase (NADPH) (HPYRRy), EC 1.1.1.79, 1.1.1.81
   H+ + Hydroxypyruvate + Nicotinamide adenine dinucleotide phosphate - reduced => (R)-Glycerate + Nicotinamide adenine dinucleotide phosphate  (cytosol)
   Genes: k141_48_15 or k141_64_57 or k141_98_532

154. B-galactosidase (LACZ), EC 3.2.1.108, 3.2.1.23
   H2O + Lactose => D-Galactose + D-Glucose  (cytosol)
   Genes: k141_115_148 or k141_68_99

155. B-galactosidase (LACZpp), EC 3.2.1.108, 3.2.1.23
   H2O + Lactose => D-Galactose + D-Glucose  (periplasm)
   Genes: k141_68_99

156. Lyxose isomerase (LYXI), EC 5.3.1.-
   L-Lyxose => L-Xylulose  (cytosol)
   Genes: k141_59_67

157. L-xylulokinase (XYLK2), EC 2.7.1.53
   ATP + L-Xylulose => ADP + H+ + L-Xylulose 5-phosphate  (cytosol)
   Genes: k141_111_145 or k141_48_43

158. Malate decarboxylating oxidoreductase (decarboxylating) (MALDDH), EC 1.1.1.83
   D-Malate + Nicotinamide adenine dinucleotide => CO2 + Nicotinamide adenine dinucleotide - reduced + Pyruvate  (cytosol)
   Genes: k141_111_160

159. Mannonate oxidoreductase (MANAO), EC 1.1.1.57
   D-Mannonate + Nicotinamide adenine dinucleotide <=> D-Fructuronate + H+ + Nicotinamide adenine dinucleotide - reduced  (cytosol)
   Genes: k141_111_4 or k141_95_38

160. Glucuronate isomerase (D-glucuronate) (GUI1), EC 5.3.1.12
   D-Glucuronate <=> D-Fructuronate  (cytosol)
   Genes: k141_100_103

161. 2-O-alpha-mannosyl-6-phosphate-D-glycerate hydrolase (MANPGH), EC 3.2.1.170
   H2O + 2(alpha-D-Mannosyl-6-phosphate)-D-glycerate => (R)-Glycerate + D-Mannose 6-phosphate  (cytosol)
   Genes: k141_98_200

162. Mannose 6-phosphate phosphatase (MN6PP)
   H2O + D-Mannose 6-phosphate => D-Mannose + Phosphate  (cytosol)
   Genes: k141_20_42 or k141_48_164 or k141_95_230 or k141_98_284

163. Hexokinase (D-mannose:ATP) (HEX4), EC 2.7.1.1, 2.7.1.7
   ATP + D-Mannose => ADP + H+ + D-Mannose 6-phosphate  (cytosol)
   Genes: k141_115_108 or k141_98_616

164. Phosphomannomutase (PMANM), EC 5.4.2.8
   D-Mannose 1-phosphate <=> D-Mannose 6-phosphate  (cytosol)
   Genes: k141_100_175 or k141_68_177

165. 3-Methylbutanoyl-CoA:(acceptor) 2,3-oxidoreductase (MBCOAi), EC 1.3.8.4, 1.3.8.7, 1.3.99.10
   Flavin adenine dinucleotide oxidized + Isovaleryl-CoA <=> 3-Methylbut-2-enoyl-CoA + Flavin adenine dinucleotide reduced  (cytosol)
   Genes: k141_111_121

166. 1-O-Methyl-Beta-D-glucuronidase (METGLCUR)
   H2O + 1-O-methyl-Beta-D-glucuronate => D-Glucuronate + Methanol  (cytosol)
   Genes: k141_95_79

167. Alcohol dehydrogenase (methanol) (ALCD1), EC 1.1.1.244
   Methanol + Nicotinamide adenine dinucleotide <=> Formaldehyde + H+ + Nicotinamide adenine dinucleotide - reduced  (cytosol)
   Genes: k141_115_136 or k141_48_52 or k141_95_234

168. D-mannonate hydrolyase (MNNH), EC 4.2.1.8
   D-Mannonate => 2-Dehydro-3-deoxy-D-gluconate + H2O  (cytosol)
   Genes: k141_111_3

169. 2-Oxobutanoate formate lyase (OBTFL), EC 2.3.1.54
   2-Oxobutanoate + Coenzyme A => Formate + Propanoyl-CoA  (cytosol)
   Genes: k141_59_19 or k141_87_186 or k141_98_369 or (k141_100_122 and k141_98_368) or (k141_59_19 and k141_98_286) or (k141_98_368 and k141_98_369) or (k141_87_186 and k141_98_368 and k141_98_369)

170. Formyl-CoA Transferase (FORCT), EC 2.8.3.16
   Formyl-CoA(4-) + Oxalate <=> Formate + Oxalyl-CoA  (cytosol)
   Genes: k141_87_11

171. Oxalyl-CoA decarboxylase (OXCDC), EC 4.1.1.8
   H+ + Oxalyl-CoA => CO2 + Formyl-CoA(4-)  (cytosol)
   Genes: k141_87_10

172. Ring 1,2-phenylacetyl-CoA epoxidase (NADPH) (PACCOAE)
   H+ + Nicotinamide adenine dinucleotide phosphate - reduced + O2 + Phenylacetyl-CoA => H2O + Nicotinamide adenine dinucleotide phosphate + Ring 1,2-epoxyphenylacetyl-CoA  (cytosol)
   Genes: k141_98_334

173. Ring 1,2-epoxyphenylacetyl-CoA isomerase (oxepin-CoA forming) (REPHACCOAI)
   Ring 1,2-epoxyphenylacetyl-CoA <=> 2-oxepin-2(3H)-ylideneacetyl-CoA  (cytosol)
   Genes: k141_55_91

174. Oxepin-CoA hydrolase/ 3-oxo-5,6-dehydrosuberyl-CoA semialdehyde dehydrogenase (NADP+) (OXCOAHDH)
   2-oxepin-2(3H)-ylideneacetyl-CoA + 2 H2O + Nicotinamide adenine dinucleotide phosphate => 3-oxo-5,6-dehydrosuberyl-CoA + 2 H+ + Nicotinamide adenine dinucleotide phosphate - reduced  (cytosol)

175. 3-oxo-5,6-dehydrosuberyl-CoA thiolase (OXDHCOAT), EC 2.3.1.223
   3-oxo-5,6-dehydrosuberyl-CoA + Coenzyme A => 2,3-dehydroadipyl-CoA + Acetyl-CoA  (cytosol)
   Genes: k141_20_6 or (k141_20_6 and k141_55_91)

176. 2,3-dehydroadipyl-CoA hydratase (DHACOAH), EC 4.2.1.17
   2,3-dehydroadipyl-CoA + H2O <=> (3S)-3-Hydroxyadipyl-CoA  (cytosol)
   Genes: k141_111_118 or k141_20_5 or k141_55_17

177. 3-hydroxyadipyl-CoA dehydrogenase (NAD+) (HADPCOADH3), EC 1.1.1.157, 1.1.1.35
   (3S)-3-Hydroxyadipyl-CoA + Nicotinamide adenine dinucleotide <=> H+ + Nicotinamide adenine dinucleotide - reduced + 3-Oxoadipyl-CoA  (cytosol)

178. Acetyl-CoA:acetoacetyl-CoA transferase (ACACCT), EC 2.8.3.8, 2.8.3.9
   Acetoacetate + Acetyl-CoA => Acetoacetyl-CoA + Acetate  (cytosol)
   Genes: k141_95_154 or (k141_68_11 and k141_68_12)

179. Acetyl-CoA:hexanoate-CoA transferase (HXCT), EC 2.8.3.8
   Acetyl-CoA + Hexanoate (n-C6:0) => Acetate + Hexanoyl-CoA (n-C6:0CoA)  (cytosol)
   Genes: k141_68_11 and k141_68_12

180. Phosphoglycolate phosphatase (PGLYCP), EC 3.1.3.18
   2-Phosphoglycolate + H2O => Glycolate + Phosphate  (cytosol)
   Genes: k141_39_142

181. Glycolate oxidase (GLYCTO2)
   Glycolate + Ubiquinone-8 => Glyoxylate + Ubiquinol-8  (cytosol)
   Genes: k141_102_40 or (k141_102_38 and k141_102_39 and k141_102_40)

182. Glycolate oxidase (GLYCTO3)
   Glycolate + Menaquinone 8 => Glyoxylate + Menaquinol 8  (cytosol)
   Genes: k141_102_40 or (k141_102_38 and k141_102_39 and k141_102_40)

183. Glycolate oxidase (GLYCTO4)
   2-Demethylmenaquinone 8 + Glycolate => 2-Demethylmenaquinol 8 + Glyoxylate  (cytosol)
   Genes: k141_102_40 or (k141_102_38 and k141_102_39 and k141_102_40)

184. Phytase (periplasm) (PHYTSpp)
   6 H2O + Myo-Inositol hexakisphosphate => Myo-Inositol + 6 Phosphate  (periplasm)
   Genes: k141_98_496

185. Propane-1,2-diol:NADP+ 1-oxidoreductase (PPDOy), EC 1.1.1
   H+ + D-Lactaldehyde + Nicotinamide adenine dinucleotide phosphate - reduced => (R)-Propane-1,2-diol + Nicotinamide adenine dinucleotide phosphate  (cytosol)
   Genes: k141_100_10 or k141_115_160

186. Phenylpropanoate Dioxygenase (PPPNDO), EC 1.14.12.19
   H+ + Nicotinamide adenine dinucleotide - reduced + O2 + Phenylpropanoate => Cis-3-(3-carboxyethyl)-3,5-cyclohexadiene-1,2-diol + Nicotinamide adenine dinucleotide  (cytosol)

187. 2,3-dihydroxyphenylpropionate dehydrogenase (DHPPD), EC 1.3.1.87
   Cis-3-(3-carboxyethyl)-3,5-cyclohexadiene-1,2-diol + Nicotinamide adenine dinucleotide => 3-(2,3-Dihydroxyphenyl)propanoate + H+ + Nicotinamide adenine dinucleotide - reduced  (cytosol)
   Genes: k141_51_129

188. Ribose 5-phosphate phosphatase (R5PPpp)
   H2O + Alpha-D-Ribose 5-phosphate => Phosphate + D-Ribose  (periplasm)
   Genes: k141_115_119 or k141_51_81

189. L-rhamnose isomerase (RMI), EC 5.3.1.14
   L-Rhamnose <=> L-Rhamnulose  (cytosol)
   Genes: k141_59_67

190. Rhamnulokinase (RMK), EC 2.7.1.5
   ATP + L-Rhamnulose => ADP + H+ + L-Rhamnulose 1-phosphate  (cytosol)
   Genes: k141_59_66

191. Ribulose-5-Phosphate Phosphatase (RU5PP)
   H2O + D-Ribulose 5-phosphate => Phosphate + D-Ribulose  (cytosol)
   Genes: k141_55_63

192. Sucrose hydrolyzing enzyme (SUCR), EC 2.4.1.10, 2.4.1.4, 2.4.1.9, 3.2.1.10, 3.2.1.20, 3.2.1.26, 3.2.1.48
   H2O + Sucrose => D-Fructose + D-Glucose  (cytosol)
   Genes: k141_64_201 or k141_89_13

193. D Tagatose 1 phosphate kinase (TAG1PK)
   ATP + D-Tagatose-1-phosphate => ADP + 3 H+ + D-Tagatose 1,6-biphosphate  (cytosol)
   Genes: k141_95_226

194. L(+)-tartrate dehydratase (TARTD), EC 4.2.1.32
   L-tartrate => H2O + Oxaloacetate  (cytosol)
   Genes: k141_100_73 and k141_100_74

195. Taurine dioxygenase (TAUDO), EC 1.14.11.17
   2-Oxoglutarate + O2 + Taurine => Aminoacetaldehyde + CO2 + H+ + Sulfite + Succinate  (cytosol)
   Genes: k141_115_131

196. Alpha,alpha-trehalase (periplasm) (TREHpp), EC 3.2.1.28
   H2O + Trehalose => 2 D-Glucose  (periplasm)
   Genes: k141_98_735

197. UDP-N-acetyl-D-galactosamine pyrophosphohydrolase (periplasm) (UACGALPpp), EC 3.6.1.45
   H2O + UDP-N-acetyl-D-galactosamine => N-Acetyl-D-galactosamine 1-phosphate + 2 H+ + UMP  (periplasm)
   Genes: k141_115_24

198. N-acetyl-D-galactosamine 1-phosphatase (periplasm) (ACGAL1PPpp), EC 3.1.3.10
   N-Acetyl-D-galactosamine 1-phosphate + H2O => N-Acetyl-D-galactosamine + Phosphate  (periplasm)

199. UDP-N-acetyl-D-glucosamine pyrophosphohydrolase (periplasm) (UACGAMPpp), EC 3.6.1.45
   H2O + UDP-N-acetyl-D-glucosamine => N-Acetyl-D-glucosamine 1-phosphate + 2 H+ + UMP  (periplasm)
   Genes: k141_115_24

200. UDPgalactose pyrophosphohydrolase (UDPGALPpp), EC 3.6.1.45
   H2O + UDPgalactose => Alpha-D-Galactose 1-phosphate + 2 H+ + UMP  (periplasm)
   Genes: k141_115_24

201. D-galactose 1-phosphatase (GAL1PPpp), EC 3.1.3.94
   Alpha-D-Galactose 1-phosphate + H2O => D-Galactose + Phosphate  (periplasm)
   Genes: k141_98_508

202. UDPglucose pyrophosphohydrolase (UDPGPpp), EC 3.6.1.45, 3.6.1.8, 3.6.1.9
   H2O + UDPglucose => D-Glucose 1-phosphate + 2 H+ + UMP  (periplasm)
   Genes: k141_115_24

203. UDP-D-glucuronate pyrophosphohydrolase (periplasm) (UGLCURPpp)
   H2O + UDP-D-glucuronate => D-Glucuronate 1-phosphate + 2 H+ + UMP  (periplasm)
   Genes: k141_115_24

204. Uridine hydrolase (URIH), EC 3.2.2.3
   H2O + Uridine => D-Ribose + Uracil  (cytosol)
   Genes: k141_111_110 or k141_68_71 or k141_98_124

205. Acyl-CoA dehydrogenase (pentanoyl-CoA) (VCOAD)
   Flavin adenine dinucleotide oxidized + Pentanoyl-CoA <=> Flavin adenine dinucleotide reduced + Pent-2-enoyl-CoA  (cytosol)
   Genes: k141_111_121 or k141_115_284

206. Xylose isomerase (XYLI1), EC 5.3.1.5
   D-Xylose <=> D-Xylulose  (cytosol)
   Genes: k141_48_27

207. Xylulokinase (XYLK), EC 2.7.1.17
   ATP + D-Xylulose => ADP + H+ + D-Xylulose 5-phosphate  (cytosol)
   Genes: k141_111_145 or k141_48_26